Salinibacter_ruber_DSM_13855_SEED_model (yw595/SEED): Isoleucine degradation
Organism: Salinibacter ruber DSM 13855
8 reactions and 14 genes.

1. L-Isoleucine:2-oxoglutarate aminotransferase (rxn01575), EC 2.6.1.42
   2-Oxoglutarate + L-Isoleucine <-> L-Glutamate + 3MOP  (cytosol)
   Genes: peg.2193

2. rxn07434, EC 1.2.4.4
   TPP + H+ + 3MOP -> CO2 + 2-Methyl-1-hydroxybutyl-TPP  (cytosol)
   Genes: (peg.1861) or (peg.536)

3. rxn07435, EC 1.2.4.4
   Lipoamide + 2-Methyl-1-hydroxybutyl-TPP <-> TPP + S-(2-Methylbutanoyl)-dihydrolipoamide-E  (cytosol)
   Genes: (peg.1861) or (peg.536)

4. (S)-2-methylbutanoyl-CoA:enzyme N6-(dihydrolipoyl)lysine (rxn06335), EC 2.3.1.168
   Dihydrolipoamide + 2-Methylbutyryl-CoA <-> CoA + S-(2-Methylbutanoyl)-dihydrolipoamide-E  (cytosol)
   Genes: peg.751

5. (2S,3S)-3-Hydroxy-2-methylbutanoyl-CoA hydro-liase (rxn02934), EC 4.2.1.17
   2-methyl-3-hydroxy-butyryl-CoA <-> H2O + Tiglyl-CoA  (cytosol)
   Genes: (peg.1130) or (peg.1376) or (peg.1393)

6. (2S,3S)-3-hydroxy-2-methylbutanoyl-CoA:NAD+ oxidoreductase (rxn02933), EC 1.1.1.35
   NAD + 2-methyl-3-hydroxy-butyryl-CoA <-> NADH + H+ + 2-Methylacetoacetyl-CoA  (cytosol)
   Genes: peg.1376

7. Propanoyl-CoA:acetyl-CoA C-acyltransferase (rxn00676), EC 2.3.1.16
   Acetyl-CoA + Propionyl-CoA <-> CoA + 2-Methylacetoacetyl-CoA  (cytosol)
   Genes: (peg.1131) or (peg.1377) or (peg.1460)

8. (S)-2-methylbutanoyl-CoA:oxygen 2,3-oxidoreductase (rxn02268), EC 1.3.99.2
   O2 + 2 2-Methylbutyryl-CoA -> 2 H2O + 2 Tiglyl-CoA  (cytosol)
   Genes: (peg.105) or (peg.1133) or (peg.1638) or (peg.482)

Genes: peg.2193, peg.1861, peg.536, peg.751, peg.1130, peg.1376, peg.1393, peg.1131, peg.1377, peg.1460, peg.105, peg.1133, peg.1638, peg.482